# Biosynthesis of nucleotide sugars - Klebsiella pneumoniae subsp. pneumoniae KPNIH27
KEGG pathway kpz01250
Organism: Klebsiella pneumoniae subsp. pneumoniae KPNIH27 (Prokaryotes > Bacteria > Enterobacteria > Klebsiella)
Genes are placed on KEGG's reference pathway by orthology. The organism may not use every step.
Only part of this genome's gene assignments is listed here.
Class: Pathway map

[UDP-MurNAc biosynthesis, Fru-6P => UDP-MurNAc (module M00995, complete in this genome)]
(1) D-Fructose 6-phosphate => D-Glucosamine 6-phosphate. L-Glutamine + D-Fructose 6-phosphate <=> L-Glutamate + D-Glucosamine 6-phosphate (R00768, EC 2.6.1.16). Catalysed by glutamine---fructose-6-phosphate transaminase (isomerizing): KPNIH27_25345.
(2) D-Glucosamine 6-phosphate => alpha-D-Glucosamine 1-phosphate. alpha-D-Glucosamine 1-phosphate <=> D-Glucosamine 6-phosphate (R02060, EC 5.4.2.10). Catalysed by phosphoglucosamine mutase: glmM (KPNIH27_22570).
(3) alpha-D-Glucosamine 1-phosphate => N-Acetyl-alpha-D-glucosamine 1-phosphate. Acetyl-CoA + alpha-D-Glucosamine 1-phosphate <=> CoA + N-Acetyl-alpha-D-glucosamine 1-phosphate (R05332, EC 2.3.1.157). Catalysed by bifunctional UDP-N-acetylglucosamine pyrophosphorylase / glucosamine-1-phosphate N-acetyltransferase: glmU (KPNIH27_25350).
(4) N-Acetyl-alpha-D-glucosamine 1-phosphate => UDP-N-acetyl-alpha-D-glucosamine. UTP + N-Acetyl-alpha-D-glucosamine 1-phosphate <=> Diphosphate + UDP-N-acetyl-alpha-D-glucosamine (R00416, EC 2.7.7.23). Catalysed by bifunctional UDP-N-acetylglucosamine pyrophosphorylase / glucosamine-1-phosphate N-acetyltransferase: glmU.
(5) UDP-N-acetyl-alpha-D-glucosamine => UDP-N-acetyl-3-(1-carboxyvinyl)-D-glucosamine. Reaction R00660.
(6) UDP-N-acetyl-3-(1-carboxyvinyl)-D-glucosamine => UDP-N-acetylmuramate. UDP-N-acetylmuramate + NAD+ <=> UDP-N-acetyl-3-(1-carboxyvinyl)-D-glucosamine + NADH + H+ (R03191, EC 1.3.1.98). Catalysed by UDP-N-acetylmuramate dehydrogenase: murB (KPNIH27_01065). Alternatively: UDP-N-acetylmuramate + NADP+ <=> UDP-N-acetyl-3-(1-carboxyvinyl)-D-glucosamine + NADPH + H+ (R03192, EC 1.3.1.98). Catalysed by UDP-N-acetylmuramate dehydrogenase: murB.

[dTDP-D-Fuc4NAc biosynthesis, Glc-1P => dTDP-D-Fuc4NAc (module M01025, complete in this genome)]
(1) D-Glucose 1-phosphate => dTDP-glucose. dTTP + D-Glucose 1-phosphate <=> Diphosphate + dTDP-glucose (R02328, EC 2.7.7.24). Catalysed by glucose-1-phosphate thymidylyltransferase: KPNIH27_00745.
(2) dTDP-glucose => dTDP-4-oxo-6-deoxy-D-glucose. dTDP-glucose <=> dTDP-4-oxo-6-deoxy-D-glucose + H2O (R06513, EC 4.2.1.46). Catalysed by dTDP-glucose 4,6-dehydratase: KPNIH27_00740.
(3) dTDP-4-oxo-6-deoxy-D-glucose => dTDP-4-amino-4,6-dideoxy-D-galactose. dTDP-4-amino-4,6-dideoxy-D-galactose + 2-Oxoglutarate <=> dTDP-4-oxo-6-deoxy-D-glucose + L-Glutamate (R04438, EC 2.6.1.59). Catalysed by dTDP-4-amino-4,6-dideoxygalactose transaminase: KPNIH27_00755.
(4) dTDP-4-amino-4,6-dideoxy-D-galactose => dTDP-4-acetamido-4,6-dideoxy-alpha-D-galactose. Acetyl-CoA + dTDP-4-amino-4,6-dideoxy-D-galactose <=> CoA + dTDP-4-acetamido-4,6-dideoxy-alpha-D-galactose (R10142, EC 2.3.1.210). Catalysed by dTDP-4-amino-4,6-dideoxy-D-galactose acyltransferase: KPNIH27_00750.

[UDP-Glc biosynthesis, Glc => UDP-Glc (module M00549, complete in this genome)]
(1) alpha-D-Glucose => alpha-D-Glucose 6-phosphate. ATP + alpha-D-Glucose <=> ADP + alpha-D-Glucose 6-phosphate (R01786, EC 2.7.1.2). Catalysed by glucokinase: glk (KPNIH27_18200).
(2) alpha-D-Glucose 6-phosphate => D-Glucose 1-phosphate. D-Glucose 1-phosphate <=> alpha-D-Glucose 6-phosphate (R00959, EC 5.4.2.2). Catalysed by phosphoglucomutase: KPNIH27_07215.
(3) D-Glucose 1-phosphate => UDP-glucose. UTP + D-Glucose 1-phosphate <=> Diphosphate + UDP-glucose (R00289, EC 2.7.7.9). Catalysed by UTP--glucose-1-phosphate uridylyltransferase: KPNIH27_15275, KPNIH27_17070.

[UDP-GlcA/GalA biosynthesis, UDP-Glc => UDP-GlcA => UDP-GalA (module M00999, complete in this genome)]
(1) UDP-glucose => UDP-glucuronate. UDP-glucose + H2O + 2 NAD+ <=> UDP-glucuronate + 2 NADH + 2 H+ (R00286, EC 1.1.1.22). Catalysed by UDPglucose 6-dehydrogenase: KPNIH27_17000.
(2) UDP-glucuronate <=> UDP-D-galacturonate (R01385, EC 5.1.3.6). Catalysed by UDP-glucuronate 4-epimerase: KPNIH27_16995.

[UDP-ManNAcA biosynthesis, UDP-GlcNAc => UDP-ManNAcA (module M01014, complete in this genome)]
(1) UDP-N-acetyl-alpha-D-glucosamine <=> UDP-N-acetyl-D-mannosamine (R00420, EC 5.1.3.14). Catalysed by UDP-N-acetylglucosamine 2-epimerase (non-hydrolysing): KPNIH27_00730.
(2) UDP-N-acetyl-D-mannosamine => UDP-N-acetyl-D-mannosaminouronate. UDP-N-acetyl-D-mannosamine + 2 NAD+ + H2O <=> UDP-N-acetyl-D-mannosaminouronate + 2 NADH + 2 H+ (R03317, EC 1.1.1.336). Catalysed by UDP-N-acetyl-D-mannosaminuronic acid dehydrogenase: wecC (KPNIH27_00735).

[UDP-Galf biosynthesis, UDP-Glc => UDP-Galf (module M01004, complete in this genome)]
(1) UDP-glucose <=> UDP-alpha-D-galactose (R00291, EC 5.1.3.2). Catalysed by UDP-glucose 4-epimerase: KPNIH27_07495.
(2) UDP-alpha-D-galactose <=> UDP-alpha-D-galactofuranose (R00505, EC 5.4.99.9). Catalysed by UDP-galactopyranose mutase: KPNIH27_16975.

[Further reactions]
* Sedoheptulose 7-phosphate <=> D-glycero-beta-D-manno-Heptose 7-phosphate (R05645, EC 5.3.1.28). Catalysed by D-sedoheptulose 7-phosphate isomerase: gmhA (KPNIH27_04665).
* ADP-D-glycero-beta-D-manno-heptose <=> ADP-L-glycero-beta-D-manno-heptose (R05176, EC 5.1.3.20). Catalysed by ADP-L-glycero-D-manno-heptose 6-epimerase: rfaD (KPNIH27_24450).
* D-Fructose 6-phosphate <=> D-Mannose 6-phosphate. D-Mannose 6-phosphate <=> D-Fructose 6-phosphate (R00772, EC 5.3.1.8). Catalysed by mannose-6-phosphate isomerase: KPNIH27_11785.
* Sedoheptulose 7-phosphate <=> D-glycero-alpha-D-manno-Heptose 7-phosphate (R09769, EC 5.3.1.28). Catalysed by D-sedoheptulose 7-phosphate isomerase: gmhA.
* 1,6-Anhydro-N-acetyl-beta-muramate => N-Acetylmuramic acid 6-phosphate. ATP + 1,6-Anhydro-N-acetyl-beta-muramate + H2O <=> ADP + N-Acetylmuramic acid 6-phosphate (R12755, EC 2.7.1.170). Catalysed by anhydro-N-acetylmuramic acid kinase: anmK (KPNIH27_14150).
* alpha-D-Galactose => alpha-D-Galactose 1-phosphate. ATP + alpha-D-Galactose <=> ADP + alpha-D-Galactose 1-phosphate (R01092, EC 2.7.1.6). Catalysed by galactokinase: KPNIH27_07485.
* D-Glucose 1-phosphate => ADP-glucose. ATP + D-Glucose 1-phosphate <=> Diphosphate + ADP-glucose (R00948, EC 2.7.7.27). Catalysed by glucose-1-phosphate adenylyltransferase: glgC (KPNIH27_23590).
* alpha-D-Glucose 6-phosphate <=> D-Fructose 6-phosphate (R13199, EC 5.3.1.9). Catalysed by glucose-6-phosphate isomerase: pgi (KPNIH27_01345).
* UDP-L-arabinose <=> UDP-L-arabinofuranose (R09009, EC 5.4.99.9). Catalysed by UDP-galactopyranose mutase: KPNIH27_16975.
* D-Fructose => D-Fructose 6-phosphate. ATP + D-Fructose <=> ADP + D-Fructose 6-phosphate (R00760, EC 2.7.1.4). Catalysed by fructokinase: KPNIH27_05250, KPNIH27_06185, KPNIH27_20035.

[Modules complete in this genome]
* ADP-LDmanHep biosynthesis, sedoheptulose-7P => ADP-LDmanHep (M00064)
* UDP-Glc biosynthesis, Glc => UDP-Glc (M00549)
* Und-P-alpha-L-Ara4N biosynthesis, UDP-Glc => UDP-L-Ara4FN => Und-P-alpha-L-Ara4N (M00761)
* UDP-Gal biosynthesis, Gal => UDP-Gal (M00554)
* UDP-GlcNAc biosynthesis, prokaryotes, Fru-6P => UDP-GlcNAc (M00909)
* UDP-MurNAc biosynthesis, Fru-6P => UDP-MurNAc (M00995)
* UDP-GlcA/GalA biosynthesis, UDP-Glc => UDP-GlcA => UDP-GalA (M00999)
* UDP-ManNAcA biosynthesis, UDP-GlcNAc => UDP-ManNAcA (M01014)
* UDP-Galf biosynthesis, UDP-Glc => UDP-Galf (M01004)
* dTDP-D-Fuc4NAc biosynthesis, Glc-1P => dTDP-D-Fuc4NAc (M01025)
